AGORA2 Streptococcus agalactiae FSL S3 034: Bile acid metabolism
Organism: Streptococcus agalactiae FSL S3 034
3 reactions and 9 genes.

1. Glycodeoxycholate hydrolysis by bile salt hydrolase (EC 3.5.1.24) (GDCABSHe)
   Glycodeoxycholic Acid + H2O → deoxycholic acid + Glycine + H+  (extracellular space)
   Genes: SAG0019_RS0109240 or SAG0019_RS0102940 or QOR44_RS03605 or QOR44_RS00735 or SAG0019_RS0111785 or QOR44_RS09060 or SAG0019_RS0102620 or WP_001866146.1

2. rxn03289 (HC01459OR)
   3alpha,7alpha,12alpha,24-Tetrahydroxy-5beta-cholestanoyl-CoA + NAD+ ⇌ 3alpha,7alpha,12alpha-trihydroxy-24-oxo-5beta-cholestan-26-oyl-CoA(4-) + H+ + NADH  (cytosol)
   Genes: SAG0019_RS0109435

3. Taurodeoxycholate hydrolysis by bile salt hydrolase (EC 3.5.1.24) (TDCABSHe)
   H2O + Taurodeoxycholic acid → deoxycholic acid + Taurine  (extracellular space)
   Genes: SAG0019_RS0102620 or WP_001866146.1 or QOR44_RS09060 or SAG0019_RS0111785 or QOR44_RS03605 or QOR44_RS00735 or SAG0019_RS0102940 or SAG0019_RS0109240

Genes: SAG0019_RS0109240, SAG0019_RS0102940, QOR44_RS03605, QOR44_RS00735, SAG0019_RS0111785, QOR44_RS09060, SAG0019_RS0102620, WP_001866146.1, SAG0019_RS0109435